One subsystem of SRR9205940.asm1 (Gibbons-Lab/2021_microbiome_course_data), a genome-scale metabolic model of an organism or community that the file does not name: 3 reactions and 3 genes.
The model file names no subsystems; reactions are grouped by the subsystem or pathway that their identifiers have in BiGG, VMH, KEGG or MetaCyc, so a group may be only a fragment of its pathway.

- Geranylgeranyl diphosphate + Isopentenyl diphosphate => All trans Pentaprenyl diphosphate + Diphosphate in the cytosol. Geranylgeranyltranstransferase (EC 2.5.1.81), encoded by k141_19_105 or k141_88_74. Rhea 25694, 25695; KEGG R07475; MetaNetX MNXR100137.
- Isopentenyl diphosphate + All trans Pentaprenyl diphosphate => All trans Hexaprenyl diphosphate + Diphosphate in the cytosol. Trans pentaprenyltranstransferase (EC 2.5.1.-), encoded by k141_19_105. Rhea 22632, 22633; KEGG R05613; MetaNetX MNXR103150.
- 2-C-methyl-D-erythritol 2,4-cyclodiphosphate + Nicotinamide adenine dinucleotide phosphate - reduced => 1-hydroxy-2-methyl-2-(E)-butenyl 4-diphosphate + H2O + Nicotinamide adenine dinucleotide phosphate in the cytosol. 2C-methyl-D-erythritol 2,4 cyclodiphosphate dehydratase, encoded by k141_44_9. MetaNetX MNXR101451.

Subsystem: Terpenoid backbone biosynthesis